Cysteine and methionine metabolism in an organism or community that the file does not name
Subsystem of nvulgaris (SophiaSantos/DesignOptimizationMicrobialCommunities), a genome-scale metabolic model of an organism or community that the file does not name. It holds 7 reactions.
The model file names no subsystems; reactions are grouped by the subsystem or pathway that their identifiers have in BiGG, VMH, KEGG or MetaCyc, so a group may be only a fragment of its pathway.

reaction | equation | compartment | EC | gene rule | PMID
Acetyl-CoA+L-Homoserine<=>CoA+O-Acetyl-L-homoserine | hom L L-Homoserine + accoa Acetyl-CoA ⇌ coa CoA + achms O-Acetyl-L-homoserine | CYTOPLASMIC | - | - | -
O-Acetyl-L-homoserine+Thiosulfate+Thioredoxin+H+<=>L-Homocysteine+Sulfite+Thioredoxindisulfide+Acetate | tsul Thiosulfate + trdrd Thioredoxin + h H+ + achms O-Acetyl-L-homoserine ⇌ ac Acetate + hcys L L-Homocysteine + trdox_Thioredoxin disulfide_C10H12N4O4S2R4 + so3 Sulfite | CYTOPLASMIC | - | - | -
5-Methyltetrahydrofolate+L-Homocysteine=>Tetrahydrofolate+L-Methionine | hcys L L-Homocysteine + 5mthf 5-Methyltetrahydrofolate → met L L-Methionine + thf Tetrahydrofolate | CYTOPLASMIC | - | - | -
ATP+L-Methionine+H2O=>Orthophosphate+Diphosphate+S-Adenosyl-L-methionine | met L L-Methionine + atp ATP + H2O → ppi Diphosphate + amet S-Adenosyl-L-methionine + pi Orthophosphate | CYTOPLASMIC | - | - | -
S-Adenosyl-L-homocysteine+H2O<=>Adenosine+L-Homocysteine | H2O + ahcys S-Adenosyl-L-homocysteine ⇌ adn Adenosine + hcys L L-Homocysteine | CYTOPLASMIC | - | - | -
L-Cysteine+H2O<=>Hydrogensulfide+Pyruvate+Ammonia | cys L L-Cysteine + H2O ⇌ nh4 Ammonia + pyr Pyruvate + h2s_Hydrogen sulfide_H2S | CYTOPLASMIC | - | - | -
O-Acetyl-L-serine+Hydrogensulfide=>L-Cysteine+Acetate | acser O-Acetyl-L-serine + h2s_Hydrogen sulfide_H2S → cys L L-Cysteine + ac Acetate | CYTOPLASMIC | - | - | -